Glutathione metabolism in Bifidobacterium dentium
Subsystem of 1689.18 (emmamglass/PATHGENN), a genome-scale metabolic model of Bifidobacterium dentium. It holds 4 reactions and 4 genes.
The model file names no subsystems; reactions are grouped by the subsystem or pathway that their identifiers have in BiGG, VMH, KEGG or MetaCyc, so a group may be only a fragment of its pathway.
The model names genes by KEGG entries, such as bde:BDP_1753. These are probably homologs, not this organism's own genes.

1. Cytosol Aminopeptidase (rxn31689_c), EC 3.4.11.1, 3.4.11.2, 3.4.11.23
   R-S-Cysteinylglycine + H2O <=> R-S-Alanine + Glycine  (cytosol)
   Genes: bde:BDP_1753

2. L-cysteinylglycine dipeptidase (rxn32991_c), EC 3.4.11.1, 3.4.11.2, 3.4.11.23
   Cys-Gly + H2O <=> Glycine + L-Cysteine  (cytosol)
   Genes: bde:BDP_1753

3. Gamma-Glutamylcysteine Synthetase (rxn27893_c), EC 6.3.2.2
   ATP + L-Glutamate + L-Cysteine => gamma-Glutamylcysteine + ADP + Phosphate + H+  (cytosol)
   Genes: fre:Franean1_2292 or bde:BDP_1690

4. Isocitrate Dehydrogenase (Nadp+) (rxn33806_c), EC 1.1.1.42
   NADP + Isocitrate => NADPH + CO2 + 2-Oxoglutarate  (cytosol)
   Genes: bde:BDP_1207

Genes: fre:Franean1_2292, bde:BDP_1690, bde:BDP_1753, bde:BDP_1207